Alanine and Aspartate Metabolism in an organism or community that the file does not name
Subsystem of draft (petemeng/metagenomics-best-practices), a genome-scale metabolic model of an organism or community that the file does not name. It holds 3 reactions and 3 genes.
The model file names no subsystems; reactions are grouped by the subsystem or pathway that their identifiers have in BiGG, VMH, KEGG or MetaCyc, so a group may be only a fragment of its pathway.

reaction | equation | compartment | EC | gene rule | PMID
Alanine racemase | L-Alanine ⇌ D-Alanine | cytosol | 5.1.1.1 | TRUNC_070__k141_50134_106 | -
Asparagine synthase (glutamine-hydrolysing) | L-Aspartate + ATP + L-Glutamine + H2O → AMP + L-Asparagine + L-Glutamate + H+ + Diphosphate | cytosol | 6.3.5.4 | TRUNC_070__k141_13458_6 | -
Aspartate transaminase | 2-Oxoglutarate + L-Aspartate ⇌ L-Glutamate + Oxaloacetate | cytosol | 2.6.1.1 | TRUNC_070__k141_49171_5 | -

Genes: TRUNC_070__k141_50134_106, TRUNC_070__k141_13458_6, TRUNC_070__k141_49171_5